Cardiolipin Biosynthesis CL(18:1(11Z)/16:1(9Z)/18:2(9Z,12Z)/18:1(9Z)) (SMP0028478, PW029355)

Organism: Homo sapiens
Category: Metabolic

Description
Cardiolipin (CL) is an important component of the inner mitochondrial membrane where it constitutes about 20% of the total lipid composition. It is essential for the optimal function of numerous enzymes that are involved in mitochondrial energy metabolism. (Wikipedia) Cardiolipin biosynthesis occurs mainly in the mitochondria, but there also exists an alternative synthesis route for CDP-diacylglycerol that takes place in the endoplasmic reticulum. This second route may supplement this pathway. All membrane-localized enzymes are coloured dark green in the image. First, dihydroxyacetone phosphate (or glycerone phosphate) from glycolysis is used by the cytosolic enzyme glycerol-3-phosphate dehydrogenase [NAD(+)] to synthesize sn-glycerol 3-phosphate. Second, the mitochondrial outer membrane enzyme glycerol-3-phosphate acyltransferase esterifies an acyl-group to the sn-1 position of sn-glycerol 3-phosphate to form 1-acyl-sn-glycerol 3-phosphate (lysophosphatidic acid or LPA). Third, the enzyme 1-acyl-sn-glycerol-3-phosphate acyltransferase converts LPA into phosphatidic acid (PA or 1,2-diacyl-sn-glycerol 3-phosphate) by esterifying an acyl-group to the sn-2 position of the glycerol backbone. PA is then transferred to the inner mitochondrial membrane to continue cardiolipin synthesis. Fourth, magnesium-dependent phosphatidate cytidylyltransferase catalyzes the conversion of PA into CDP-diacylglycerol. Fifth, CDP-diacylglycerol--glycerol-3-phosphate 3-phosphatidyltransferase synthesizes phosphatidylglycerophosphate (PGP). Sixth, phosphatidylglycerophosphatase and protein-tyrosine phosphatase dephosphorylates PGP to form phosphatidylglycerol (PG). Last, cardiolipin synthase catalyzes the synthesis of cardiolipin by transferring a phosphatidyl group from a second CDP-diacylglycerol to PG. It requires a divalent metal cation cofactor.

Proteins
Phosphatidate cytidylyltransferase 2 (CDS2, O95674); Cardiolipin synthase (CRLS1, Q9UJA2); CDP-diacylglycerol--glycerol-3-phosphate 3-phosphatidyltransferase, mitochondrial (PGS1, Q32NB8); Glycerol-3-phosphate acyltransferase 1, mitochondrial (GPAM, Q9HCL2); Glycerol-3-phosphate dehydrogenase [NAD(+)], cytoplasmic (GPD1, P21695); Phosphatidylglycerophosphatase and protein-tyrosine phosphatase 1 (PTPMT1, Q8WUK0); 1-acyl-sn-glycerol-3-phosphate acyltransferase epsilon (AGPAT5, Q9NUQ2)

Metabolites
CDP-DG(18:1(11Z)/16:1(9Z)); CDP-DG(18:2(9Z,12Z)/18:1(9Z)); CL(18:1(11Z)/16:1(9Z)/18:2(9Z,12Z)/18:1(9Z)); Coenzyme A; Cytidine monophosphate; Cytidine triphosphate; Dihydroxyacetone phosphate; Glycerol 3-phosphate; Hydrogen Ion; LPA(18:1(11Z)/0:0); NAD; NADH; PA(18:1(11Z)/16:1(9Z)); PG(18:1(11Z)/16:1(9Z)); PGP(18:1(11Z)/16:1(9Z)); Palmitoleyl-CoA; Phosphate; Pyrophosphate; Water; cis-Vaccenoyl-CoA

Reactions and transport
1. NADH + Dihydroxyacetone phosphate + Hydrogen Ion => NAD + Glycerol 3-phosphate; catalyst: Glycerol-3-phosphate dehydrogenase [NAD(+)], cytoplasmic (GPD1)
2. Glycerol 3-phosphate + cis-Vaccenoyl-CoA => Coenzyme A + LPA(18:1(11Z)/0:0); catalyst: Glycerol-3-phosphate acyltransferase 1, mitochondrial (GPAM)
3. Palmitoleyl-CoA + LPA(18:1(11Z)/0:0) => Coenzyme A + PA(18:1(11Z)/16:1(9Z)); catalyst: 1-acyl-sn-glycerol-3-phosphate acyltransferase epsilon (AGPAT5)
4. Cytidine triphosphate + PA(18:1(11Z)/16:1(9Z)) => CDP-DG(18:1(11Z)/16:1(9Z)) + Pyrophosphate; catalyst: Phosphatidate cytidylyltransferase 2 (CDS2); EC 2.7.7.41
5. CDP-DG(18:1(11Z)/16:1(9Z)) + Glycerol 3-phosphate => Cytidine monophosphate + PGP(18:1(11Z)/16:1(9Z)); catalyst: CDP-diacylglycerol--glycerol-3-phosphate 3-phosphatidyltransferase, mitochondrial (PGS1); EC 2.7.8.5
6. Water + PGP(18:1(11Z)/16:1(9Z)) => PG(18:1(11Z)/16:1(9Z)) + Phosphate; catalyst: Phosphatidylglycerophosphatase and protein-tyrosine phosphatase 1 (PTPMT1)
7. CDP-DG(18:2(9Z,12Z)/18:1(9Z)) + PG(18:1(11Z)/16:1(9Z)) => Cytidine monophosphate + CL(18:1(11Z)/16:1(9Z)/18:2(9Z,12Z)/18:1(9Z)); catalyst: Cardiolipin synthase (CRLS1)

Linked pathways
Glycolysis via Dihydroxyacetone phosphate

References
PMID 16678169, PMID 21173190, PMID 22409430, PMID 18238778, PMID 16460752, PMID 24549054, PMID 7772607, PMID 14702039, PMID 17974005